Gut microbiome atlas model msp_0436: Carbon fixation in photosynthetic organisms
Organism: Blautia obeum (metagenomic species pangenome msp_0436)
3 reactions.
The model file names no subsystems; reactions are grouped by the subsystem or pathway that their identifiers have in BiGG, VMH, KEGG or MetaCyc, so a group may be only a fragment of its pathway.

1. D-Fructose 6-phosphate:D-glyceraldehyde-3-phosphate glycolaldehyde, EC 2.2.1.1
   D-fructose-6-phosphate + Glyceraldehyde3-phosphate <-> D-Xylulose5-phosphate + D-Erythrose4-phosphate  (cytosol)

2. Sedoheptulose 1,7-bisphosphate D-glyceraldehyde-3-phosphate-lyase, EC 4.1.2.13
   Sedoheptulose 1,7-bisphosphate <-> Glycerone-phosphate + D-Erythrose4-phosphate  (cytosol)

3. ATP:sedoheptulose 7-phosphate, EC 2.7.1.14
   ATP + Volemulose -> ADP + Sedoheptulose7-phosphate  (cytosol)